Porphyrin metabolism - Methanosarcina mazei Go1
KEGG pathway mma00860
Organism: Methanosarcina mazei Go1 (Prokaryotes > Archaea > Methanobacteriota > Methanosarcina)
Projected from a reference pathway through KEGG orthologs, so not all of it need apply to this organism.
Class: Metabolism > Metabolism of cofactors and vitamins

Porphyrins are a group of chemical compounds with the backbone ring structure consisting of four linked pyrrole units. Metal complexes of porphyrins, as well as those of corrinoids with the one-carbon shorter ring structure, play important biological roles. They include iron-containing heme, magnesium-containing chlorophyll, nickel-containing coenzyme F430 and cobalt-containing cobamide (such as vitamin B12 coenzyme) as shown in this map.

Coenzyme F430 biosynthesis, sirohydrochlorin => coenzyme F430 (module M00836, complete in this genome)
1. Sirohydrochlorin => Nickel-sirohydrochlorin. Sirohydrochlorin + Nickel(2+) <=> Nickel-sirohydrochlorin + 2 H+ (R11626, EC 4.99.1.11). Catalysed by sirohydrochlorin cobalto/nickelchelatase: MM_0517.
2. Nickel-sirohydrochlorin => Nickel-sirohydrochlorin a,c-diamide. Nickel-sirohydrochlorin + 2 ATP + 2 L-Glutamine + 2 H2O <=> Nickel-sirohydrochlorin a,c-diamide + 2 ADP + 2 L-Glutamate + 2 Orthophosphate (R11627, EC 6.3.5.12). Catalysed by Ni-sirohydrochlorin a,c-diamide synthase: MM_0513.
3. Nickel-sirohydrochlorin a,c-diamide => 15,17(3)-Seco-F430-17(3)-acid. ATP + Nickel-sirohydrochlorin a,c-diamide + 3 Reduced acceptor + H2O <=> ADP + Orthophosphate + 15,17(3)-Seco-F430-17(3)-acid + 3 Acceptor (R11628, EC 6.3.3.7). Catalysed by Ni-sirohydrochlorin a,c-diamide reductive cyclase subunit CfbC: nifH2 (MM_0514); Ni-sirohydrochlorin a,c-diamide reductive cyclase subunit CfbD: MM_0515.
4. 15,17(3)-Seco-F430-17(3)-acid => Coenzyme F430. 15,17(3)-Seco-F430-17(3)-acid + ATP <=> Coenzyme F430 + ADP + Orthophosphate (R11629, EC 6.4.1.9). Catalysed by coenzyme F430 synthetase: MM_0516.

Heme biosynthesis, archaea, siroheme => heme (module M00847, complete in this genome)
1. Siroheme => 12,18-Didecarboxysiroheme. Siroheme <=> 12,18-Didecarboxysiroheme + 2 CO2 (R12000, EC 4.1.1.111). Catalysed by siroheme decarboxylase: nirD (MM_1727), nirH (MM_1728), nirD (MM_1738), nirH (MM_1739).
2. 12,18-Didecarboxysiroheme <=> Fe-coproporphyrin III (R12001). Catalysed by Fe-coproporphyrin III synthase: MM_0309.
3. Fe-coproporphyrin III => Heme. Fe-coproporphyrin III + 2 S-Adenosyl-L-methionine <=> Heme + 2 CO2 + 2 5'-Deoxyadenosine + 2 L-Methionine (R12002, EC 1.3.98.6). Catalysed by AdoMet-dependent heme synthase: nirJ (MM_1726), nirJ (MM_1737).

Cobalamin biosynthesis, anaerobic, uroporphyrinogen III => sirohydrochlorin => cobyrinate a,c-diamide (module M00924, partly present)
1. Uroporphyrinogen III => Precorrin 2. 2 S-Adenosyl-L-methionine + Uroporphyrinogen III <=> 2 S-Adenosyl-L-homocysteine + Precorrin 2 (R03194, EC 2.1.1.107). Catalysed by uroporphyrin-III C-methyltransferase: MM_0307.
2. Precorrin 2 => Sirohydrochlorin. Precorrin 2 + NAD+ <=> Sirohydrochlorin + NADH + H+ (R03947, EC 1.3.1.76). Catalysed by precorrin-2 dehydrogenase: MM_1740.
3. Sirohydrochlorin => Cobalt-sirohydrochlorin. Sirohydrochlorin + Cobalt ion <=> Cobalt-sirohydrochlorin + 2 H+ (R05807, EC 4.99.1.3). Catalysed by sirohydrochlorin cobalto/nickelchelatase: MM_0517.
4. Cobalt-sirohydrochlorin => Cobalt-factor III. Cobalt-sirohydrochlorin + S-Adenosyl-L-methionine <=> Cobalt-factor III + S-Adenosyl-L-homocysteine (R05808, EC 2.1.1.151). Catalysed by precorrin-2/cobalt-factor-2 C20-methyltransferase: MM_0999.
5. Cobalt-factor III => Cobalt-precorrin 4. S-Adenosyl-L-methionine + Cobalt-factor III + Reduced acceptor <=> S-Adenosyl-L-homocysteine + Cobalt-precorrin 4 + Acceptor (R11580, EC 2.1.1.272). Catalysed by precorrin-3B C17-methyltransferase / cobalt-factor III methyltransferase: MM_0995.
6. Cobalt-precorrin 4 => Cobalt-precorrin 5A. Cobalt-precorrin 4 + S-Adenosyl-L-methionine <=> Cobalt-precorrin 5A + S-Adenosyl-L-homocysteine (R05810, EC 2.1.1.271). Catalysed by precorrin-4/cobalt-precorrin-4 C11-methyltransferase: MM_0998.
7. Cobalt-precorrin 5A => Cobalt-precorrin 5B. Cobalt-precorrin 5A + H2O <=> Cobalt-precorrin 5B + Acetaldehyde (R07772, EC 3.7.1.12). Catalysed by cobalt-precorrin 5A hydrolase: MM_0996, MM_0997.
8. Cobalt-precorrin 5B => Cobalt-precorrin 6. Cobalt-precorrin 5B + S-Adenosyl-L-methionine <=> Cobalt-precorrin 6 + S-Adenosyl-L-homocysteine (R07773, EC 2.1.1.195). Catalysed by cobalt-precorrin-5B (C1)-methyltransferase: MM_1681.
9. Cobalt-precorrin 6 => Cobalt-dihydro-precorrin 6. Reaction R05812. No gene is listed for this step.
10. Cobalt-dihydro-precorrin 6 => Cobalt-precorrin 7. Cobalt-dihydro-precorrin 6 + S-Adenosyl-L-methionine <=> Cobalt-precorrin 7 + S-Adenosyl-L-homocysteine + CO2 (R07774, EC 2.1.1.196). Catalysed by cobalt-precorrin-6B (C15)-methyltransferase: MM_1000.
11. Cobalt-precorrin 7 => Cobalt-precorrin 8. Cobalt-precorrin 7 + S-Adenosyl-L-methionine <=> Cobalt-precorrin 8 + S-Adenosyl-L-homocysteine (R07775, EC 2.1.1.289). Catalysed by cobalt-precorrin-7 (C5)-methyltransferase: MM_1680.
12. Cobalt-precorrin 8 <=> Cobyrinate (R05814, EC 5.4.99.60). Catalysed by precorrin-8X/cobalt-precorrin-8 methylmutase: MM_0994.
13. Cobyrinate => Cob(II)yrinate a,c diamide. Cobyrinate + 2 L-Glutamine + 2 ATP + 2 H2O <=> Cob(II)yrinate a,c diamide + 2 L-Glutamate + 2 ADP + 2 Orthophosphate (R05815, EC 6.3.5.11). Catalysed by cobyrinic acid a,c-diamide synthase: MM_1394.

Heme biosynthesis, plants and bacteria, glutamate => heme (module M00121, partly present)
1. L-Glutamate => L-Glutamyl-tRNA(Glu). tRNA(Glu) + L-Glutamate + ATP <=> L-Glutamyl-tRNA(Glu) + Diphosphate + AMP (R05578, EC 6.1.1.17). Catalysed by glutamyl-tRNA synthetase: MM_1749.
2. L-Glutamyl-tRNA(Glu) => (S)-4-Amino-5-oxopentanoate. L-Glutamyl-tRNA(Glu) + NADPH + H+ <=> (S)-4-Amino-5-oxopentanoate + tRNA(Glu) + NADP+ (R04109, EC 1.2.1.70). Catalysed by glutamyl-tRNA reductase: MM_1741.
3. (S)-4-Amino-5-oxopentanoate => 5-Aminolevulinate. 5-Aminolevulinate <=> (S)-4-Amino-5-oxopentanoate (R02272, EC 5.4.3.8). Catalysed by glutamate-1-semialdehyde 2,1-aminomutase: MM_1743.
4. 5-Aminolevulinate => Porphobilinogen. 2 5-Aminolevulinate <=> Porphobilinogen + 2 H2O (R00036, EC 4.2.1.24). Catalysed by porphobilinogen synthase: MM_1742.
5. Porphobilinogen => Hydroxymethylbilane. 4 Porphobilinogen + H2O <=> Hydroxymethylbilane + 4 Ammonia (R00084, EC 2.5.1.61). Catalysed by hydroxymethylbilane synthase: MM_1744.
6. Hydroxymethylbilane => Uroporphyrinogen III. Hydroxymethylbilane <=> Uroporphyrinogen III + H2O (R03165, EC 4.2.1.75). Catalysed by uroporphyrinogen-III synthase: MM_0308.
7. Uroporphyrinogen III => Coproporphyrinogen III. Reaction R03197. No gene is listed for this step.
8. Coproporphyrinogen III => Protoporphyrinogen IX. Reaction R03220 or R06895. No gene is listed for this step.
9. Protoporphyrinogen IX => Protoporphyrin. Protoporphyrinogen IX + 3 Quinone <=> Protoporphyrin + 3 Hydroquinone (R09489, EC 1.3.5.3). Catalysed by menaquinone-dependent protoporphyrinogen oxidase: MM_3140.
10. Protoporphyrin => Heme. Reaction R00310. No gene is listed for this step.

Cobalamin biosynthesis, aerobic, uroporphyrinogen III => precorrin 2 => cobyrinate a,c-diamide (module M00925, partly present)
1. Uroporphyrinogen III => Precorrin 2. Reaction R03194 (MM_0307), as in step 1 of module M00924.
2. Precorrin 2 => Precorrin 3A. S-Adenosyl-L-methionine + Precorrin 2 <=> S-Adenosyl-L-homocysteine + Precorrin 3A + H+ (R03948, EC 2.1.1.130). Catalysed by precorrin-2/cobalt-factor-2 C20-methyltransferase: MM_0999.
3. Precorrin 3A => Precorrin 3B. Reaction R05217. No gene is listed for this step.
4. Precorrin 3B => Precorrin 4. S-Adenosyl-L-methionine + Precorrin 3B <=> S-Adenosyl-L-homocysteine + Precorrin 4 (R05180, EC 2.1.1.131). Catalysed by precorrin-3B C17-methyltransferase / cobalt-factor III methyltransferase: MM_0995.
5. Precorrin 4 => Precorrin 5. S-Adenosyl-L-methionine + Precorrin 4 <=> S-Adenosyl-L-homocysteine + Precorrin 5 (R05181, EC 2.1.1.133). Catalysed by precorrin-4/cobalt-precorrin-4 C11-methyltransferase: MM_0998.
6. Precorrin 5 => Precorrin 6X. Reaction R05219. No gene is listed for this step.
7. Precorrin 6X => Precorrin 6Y. Reaction R05150. No gene is listed for this step.
8. Precorrin 6Y => Precorrin 8X. Reaction R05149. No gene is listed for this step.
9. Precorrin 8X <=> Hydrogenobyrinate (R05177, EC 5.4.99.61). Catalysed by precorrin-8X/cobalt-precorrin-8 methylmutase: MM_0994.
10. Hydrogenobyrinate => Hydrogenobyrinate a,c diamide. Hydrogenobyrinate + 2 L-Glutamine + 2 ATP + 2 H2O <=> Hydrogenobyrinate a,c diamide + 2 Orthophosphate + 2 L-Glutamate + 2 ADP (R05224, EC 6.3.5.9). Catalysed by cobyrinic acid a,c-diamide synthase: MM_1394.
11. Hydrogenobyrinate a,c diamide => Cob(II)yrinate a,c diamide. Hydrogenobyrinate a,c diamide + Cobalt ion + ATP + H2O <=> Cob(II)yrinate a,c diamide + Orthophosphate + ADP + H+ (R05227, EC 6.6.1.2). Catalysed by cobaltochelatase CobN: cobN (MM_1602), cobN (MM_1998), cobN (MM_1601).

Cobalamin biosynthesis, cobyrinate a,c-diamide => cobalamin (module M00122, partly present)
1. Cob(II)yrinate a,c diamide => Adenosyl cobyrinate a,c diamide. 2 ATP + 2 Cob(II)yrinate a,c diamide + [Reduced NADPH---hemoprotein reductase] <=> 2 Triphosphate + 2 Adenosyl cobyrinate a,c diamide + [Oxidized NADPH---hemoprotein reductase] (R12184, EC 2.5.1.17). Catalysed by cob(I)alamin adenosyltransferase: MM_3138.
2. Adenosyl cobyrinate a,c diamide => Adenosyl cobyrinate hexaamide. Adenosyl cobyrinate a,c diamide + 4 L-Glutamine + 4 ATP + 4 H2O <=> Adenosyl cobyrinate hexaamide + 4 L-Glutamate + 4 Orthophosphate + 4 ADP (R05225, EC 6.3.5.10). Catalysed by adenosylcobyric acid synthase: MM_0093.
3. Adenosyl cobyrinate hexaamide => Adenosyl cobinamide. ATP + Adenosyl cobyrinate hexaamide + (R)-1-Aminopropan-2-ol <=> ADP + Orthophosphate + Adenosyl cobinamide (R07302, EC 6.3.1.10). Catalysed by adenosylcobinamide-phosphate synthase: MM_2059.
4. Adenosyl cobinamide => Adenosyl cobinamide phosphate. Reaction R05221 or R06558. No gene is listed for this step.
  Alternative to steps 3-4: Adenosyl cobyrinate hexaamide => Adenosyl cobinamide phosphate. Adenosyl cobyrinate hexaamide + D-1-Aminopropan-2-ol O-phosphate + ATP <=> Adenosyl cobinamide phosphate + ADP + Orthophosphate (R06529, EC 6.3.1.10). Catalysed by adenosylcobinamide-phosphate synthase: MM_2059.
5. Adenosyl cobinamide phosphate => Adenosine-GDP-cobinamide. Adenosyl cobinamide phosphate + GTP <=> Adenosine-GDP-cobinamide + Diphosphate (R05222, EC 2.7.7.62). Catalysed by adenosylcobinamide-phosphate guanylyltransferase: MM_2056.
6. New starting compound: Dimethylbenzimidazole => N1-(5-Phospho-alpha-D-ribosyl)-5,6-dimethylbenzimidazole. Reaction R04148. No gene is listed for this step.
7. N1-(5-Phospho-alpha-D-ribosyl)-5,6-dimethylbenzimidazole => alpha-Ribazole. Reaction R04594. No gene is listed for this step.
8. Adenosine-GDP-cobinamide + alpha-Ribazole => Cobamide coenzyme. Cobamide coenzyme + GMP <=> Adenosine-GDP-cobinamide + alpha-Ribazole (R05223, EC 2.7.8.26). Catalysed by adenosylcobinamide-GDP ribazoletransferase: MM_2057.

Further reactions
  Cob(I)yrinate a,c diamide => Adenosyl cobyrinate a,c diamide. Cob(I)yrinate a,c diamide + ATP <=> Adenosyl cobyrinate a,c diamide + Triphosphate (R05220, EC 2.5.1.17). Catalysed by cob(I)alamin adenosyltransferase: MM_3138.
  Protoporphyrin => Magnesium protoporphyrin. ATP + Protoporphyrin + Magnesium cation + H2O <=> ADP + Orthophosphate + Magnesium protoporphyrin + 2 H+ (R03877, EC 6.6.1.1). Catalysed by magnesium chelatase subunit D: chlD (MM_2003).
  Fe2+ => Fe3+. Oxygen + 4 Fe2+ + 4 H+ <=> 4 Fe3+ + 2 H2O (R00078, EC 1.16.3.1). Catalysed by bacterioferritin: MM_1283.
  Adenosyl cobinamide => Adenosyl cobyrinate hexaamide. Adenosyl cobyrinate hexaamide + (R)-1-Aminopropan-2-ol <=> Adenosyl cobinamide + H2O (R05226, EC 3.5.1.90). Catalysed by adenosylcobinamide hydrolase: MM_0173.
  Cob(I)alamin => Cobamide coenzyme. ATP + Cob(I)alamin <=> Triphosphate + Cobamide coenzyme (R01492, EC 2.5.1.17). Catalysed by cob(I)alamin adenosyltransferase: MM_3138.
  L-Threonine O-3-phosphate => D-1-Aminopropan-2-ol O-phosphate. L-Threonine O-3-phosphate <=> D-1-Aminopropan-2-ol O-phosphate + CO2 (R06530, EC 4.1.1.81). Catalysed by threonine-phosphate decarboxylase: MM_2060.
  Cobinamide => Adenosyl cobinamide. ATP + Cobinamide <=> Triphosphate + Adenosyl cobinamide (R07268, EC 2.5.1.17). Catalysed by cob(I)alamin adenosyltransferase: MM_3138.

Other genes on the map
  [EC:6.6.1.1]

Modules complete in this genome
  Heme biosynthesis, archaea, siroheme => heme (M00847)
  Coenzyme F430 biosynthesis, sirohydrochlorin => coenzyme F430 (M00836)
